SRR9222152.asm1 (Gibbons-Lab/2021_microbiome_course_data): Transport of unknown mechanism
Organism: an organism or community that the file does not name
4 reactions.
The model file names no subsystems; reactions are grouped by the subsystem or pathway that their identifiers have in BiGG, VMH, KEGG or MetaCyc, so a group may be only a fragment of its pathway.

1. Acetamide transport, extracellular
   Acetamide [extracellular space] => Acetamide [cytosol]

2. Release of biotin across the basolatral membrane
   Biotin [cytosol] <=> Biotin [extracellular space]

3. DH23t
   2,3-Dihydroxybenzoate [cytosol] + H+ [cytosol] => 2,3-dihydroxybenzoate [extracellular space]

4. HAMt
   Hydroxylamine [extracellular space] => Hydroxylamine [cytosol]